Reactions with no subsystem in Thermotoga petrophila (strain RKU-1 / ATCC BAA-488 / DSM 13995) (part 1 of 3)
Subsystem of Path2Models BMID000000142040, a genome-scale metabolic model of Thermotoga petrophila (strain RKU-1 / ATCC BAA-488 / DSM 13995). It holds 459 reactions and 277 genes.

reaction | equation | compartment | EC | gene rule | PMID
MNXR17318_i: R07464 | 4-methyl-5-(2-phosphonatooxyethyl)thiazole(2-) <-> C15815 + 1-deoxy-D-xylulose 5-phosphate(2-) + L-tyrosine zwitterion | intracellular | - | Tpet_1504 | -
MNXR24802_i | 2-iminoacetate + 1-deoxy-D-xylulose 5-phosphate(2-) + a thiocarboxy-adenylated-[ThiS-Protein] <-> a ThiS sulfur-carrier protein + 2 H2O + (R,Z)- 2-(2-carboxy-4-methylthiazol-5(2H)-ylidene)ethyl phosphate | intracellular | 2.8.1.10 | - | -
MNXR24017_i | diphosphate(3-) + a carboxy-adenylated-[ThiS sulfur-carrier protein] <-> a ThiS sulfur-carrier protein + ATP | intracellular | 2.7.7.73 | - | -
RXN-14007 | 1-methylthio-xylulose 5-phosphate: C6H11O7PS + 2 H(+) <-> 1-deoxy-D-xylulose 5-phosphate(2-) + methanethiol | intracellular | - | - | -
MNXR585_i: O-acetyl-L-homoserine:methanethiol 3-amino-3-carboxypropyltransferase | H(+) + acetate + L-methionine zwitterion <-> methanethiol + O-acetyl-L-homoserine zwitterion | intracellular | 2.5.1.49, 4.2.99.10 | MetaCyc_GHJI_45_MONOMER | -
MNXR57578_i | 2 H(+) + 2-iminoacetate + 5'-deoxyadenosine + L-methionine zwitterion + 4-methylphenol + an oxidized electron acceptor <-> S-adenosyl-L-methionine + AH2 + L-tyrosine zwitterion | intracellular | 4.1.99.19 | MetaCyc_GHJI_1552_MONOMER | -
MNXR63289_i | H(+) + 2-acetyllactate + an oxidized electron acceptor <-> CO(2) + butane-2,3-dione + AH2 | intracellular | - | - | -
MNXR56715_i: ammonia:acceptor oxidoreductase | AH2 + hydroxylamine <-> NH4(+) + H2O + an oxidized electron acceptor | intracellular | 1.7.99.1 | MetaCyc_GHJI_1627_MONOMER | -
MNXR56677_i: succinate:acceptor oxidoreductase | AH2 + fumarate(2-) <-> succinate(2-) + an oxidized electron acceptor | intracellular | 1.3.99.1 | MetaCyc_GHJI_507_MONOMER | -
MNXR57817_i: hydrogen:(acceptor) oxidoreductase | AH2 <-> an oxidized electron acceptor + H2 | intracellular | 1.12.1.2, 1.12.2.1, 1.12.99.6 | MetaCyc_GHJI_1408_MONOMER | -
MNXR56309_i: NADH:acceptor oxidoreductase | H(+) + NADH(2-) + an oxidized electron acceptor <-> AH2 + NAD(+) | intracellular | 1.6.99.3, 1.6.99.5 | MetaCyc_GHJI_713_MONOMER or MetaCyc_GHJI_712_MONOMER or MetaCyc_GHJI_943_MONOMER or MetaCyc_GHJI_1409_MONOMER | -
MNXR4132_i: pyruvate:NAD+ 2-oxidoreductase (CoA-acetylating) | CoA + pyruvate + NAD(+) <-> NADH(2-) + CO(2) + acetyl-CoA(4-) | intracellular | 1.2.1.-, 1.2.1.51, 1.2.4.1, 1.8.1.4, 2.3.1.12 | Tpet_0532 or Tpet_0905 or Tpet_0906 or Tpet_0907 or Tpet_0908 or MetaCyc_GHJI_547_MONOMER | -
R10219_i: Tetrahydrosarcinapterin + Acetyl-CoA <=> 5-Methyl-H4SPT + CoA + CO | 5,6,7,8-tetrahydrosarcinapterin + acetyl-CoA(4-) <-> 5-methyltetrahydrosarcinapterin(4-) + CoA + carbon monoxide(1+) | intracellular | 2.3.1.- | Tpet_0524 | -
MNXR63875_i | a biotinylated [BCCP dimer] + malonyl-CoA <-> a carboxylated-biotinylated [BCCP dimer] + acetyl-CoA(4-) | intracellular | 6.4.1.2 | - | -
MNXR20175_i | H(+) + a carboxylated-biotinylated [BCCP dimer] + ADP + phosphate <-> ATP + bicarbonate + a biotinylated [BCCP dimer] | intracellular | 6.3.4.14 | - | -
MNXR6776_i | oxaloacetate + phosphate <-> bicarbonate + phosphoenolpyruvate | intracellular | 4.1.1.31 | - | -
MNXR1067_i: R07641 | 2 H(+) + carbamoyl phosphate(2-) + 2 ADP + phosphate <-> NH4(+) + 2 ATP + bicarbonate | intracellular | 6.3.4.16, 6.3.5.5 | MetaCyc_GHJI_369_MONOMER or MetaCyc_GHJI_368_MONOMER | -
MNXR24226_i | H(+) + NH4(+) <-> NH4(+) | intracellular | - | - | -
MNXR62931_i | H(+) + 2-iminoacetate + H2O <-> NH4(+) + glyoxylate | intracellular | 1.4.3.19 | - | -
RXN-13990 | L-4-hydroxy-2-keto-glutarate: C5H4O6 <-> glyoxylate + pyruvate | intracellular | - | - | -
MNXR22522_i | 2 H2O + acetyl-CoA(4-) <-> 5 H(+) + CoA + glyoxylate | intracellular | - | - | -
MNXR56370_i: 2-Acetolactate pyruvate-lyase (carboxylating) | pyruvate + 2-Hydroxyethyl-ThPP <-> H(+) + 2-acetyllactate + Thiamine diphosphate | intracellular | 2.2.1.6 | Tpet_0371 or Tpet_0372 | -
MNXR57101_i | H(+) + AMP + Thiamine diphosphate <-> ATP + thiamine(1+) | intracellular | 2.7.6.2 | MetaCyc_GHJI_39_MONOMER | -
MNXR5047_i | H2O + thiamine(1+) monophosphate(2-) <-> thiamine(1+) + phosphate | intracellular | 3.1.3.2 | MetaCyc_GHJI_1580_MONOMER | -
MNXR62612_i | Thiamine diphosphate + a [pyruvate dehydrogenase E2 protein] N6-S-acetyldihydrolipoyl-L-lysine <-> a [pyruvate dehydrogenase E2 protein] N6-lipoyl-L-lysine + 2-Hydroxyethyl-ThPP | intracellular | - | - | -
MNXR24112_i | H(+) + pyruvate + a [pyruvate dehydrogenase E2 protein] N6-lipoyl-L-lysine <-> CO(2) + a [pyruvate dehydrogenase E2 protein] N6-S-acetyldihydrolipoyl-L-lysine | intracellular | 1.2.4.1 | - | -
MNXR24111_i | CoA + a [pyruvate dehydrogenase E2 protein] N6-S-acetyldihydrolipoyl-L-lysine <-> a [pyruvate dehydrogenase E2 protein] N6-dihydrolipoyl-L-lysine + acetyl-CoA(4-) | intracellular | 2.3.1.12 | - | -
MNXR24110_i | H(+) + NADH(2-) + a [pyruvate dehydrogenase E2 protein] N6-lipoyl-L-lysine <-> a [pyruvate dehydrogenase E2 protein] N6-dihydrolipoyl-L-lysine + NAD(+) | intracellular | 1.8.1.4 | - | -
MNXR595_i: 2-Oxoglutarate dehydrogenase complex | CoA + 2-oxoglutarate + NAD(+) <-> NADH(2-) + CO(2) + succinyl-CoA(5-) | intracellular | 1.2.1.52, 1.2.4.2, 1.8.1.4, 2.3.1.61 | Tpet_0048 or Tpet_0049 or Tpet_0514 or Tpet_0515 or Tpet_0532 or Tpet_1045 or Tpet_1046 or Tpet_1047 or Tpet_1048 or Tpet_1584 or Tpet_1585 | -
MNXR48458_i: 2-oxoglutarate:[dihydrolipoyllysine-residue succinyltransferase]-lipoyllysine 2-oxidoreductase (decarboxylating, acceptor-succinylating) | 2 H(+) + 2-oxoglutarate + Enzyme N6-(lipoyl)lysine <-> CO(2) + [Dihydrolipoyllysine-residue succinyltransferase] S-succinyldihydrolipoyllysine | intracellular | 1.2.4.2 | Tpet_0048 or Tpet_0049 or Tpet_0514 or Tpet_0515 or Tpet_0532 or Tpet_1045 or Tpet_1046 or Tpet_1047 or Tpet_1048 or Tpet_1584 or Tpet_1585 | -
MNXR5662_i: RXN-13158.c | NAD(+) + (2R,3S)-3-isopropylmalate(2-) <-> NADH(2-) + CO(2) + 4-methyl-2-oxopentanoate | intracellular | 1.1.1.85 | Tpet_0364 or MetaCyc_GHJI_370_MONOMER | -
MNXR63219_i | H(+) + a 2(R)-hydroperoxy fatty acid <-> CO(2) + H2O + fatty aldehyde | intracellular | - | - | -
MNXR61479_i | CO(2) + reduced ferredoxin + propanoyl-CoA <-> CoA + 2-oxobutanoate + oxidized ferredoxin | intracellular | 1.2.7.2 | MetaCyc_GHJI_1634_MONOMER | -
MNXR5580_i | NH4(+) + 2-oxobutanoate <-> L-homoserine zwitterion | intracellular | 4.4.1.1 | MetaCyc_GHJI_1549_MONOMER | -
MNXR61980_i | CoA + O-succinyl-L-homoserinate(1-) <-> L-homoserine zwitterion + succinyl-CoA | intracellular | 2.3.1.46 | MetaCyc_GHJI_46_MONOMER | -
MNXR61480_i | CO(2) + 2 reduced ferredoxin + succinyl-CoA <-> CoA + 2 oxidized ferredoxin + 2-oxoglutarate | intracellular | 1.2.7.3 | MetaCyc_GHJI_529_MONOMER or MetaCyc_GHJI_49_MONOMER | -
MNXR3069_i | D-threo-isocitrate(3-) + NADP(+) <-> CO(2) + 2-oxoglutarate + NADPH | intracellular | 1.1.1.42 | MetaCyc_GHJI_1652_MONOMER | -
MNXR3068_i | D-threo-isocitrate(3-) + NAD(+) <-> NADH(2-) + CO(2) + 2-oxoglutarate | intracellular | 1.1.1.286, 1.1.1.41 | MetaCyc_GHJI_1652_MONOMER | -
MNXR61343_i: L-glutamate:ferredoxin oxidoreductase (deaminating) | 3 H(+) + NH4(+) + 2 reduced ferredoxin + 2-oxoglutarate <-> 2 oxidized ferredoxin + H2O + L-glutamate | intracellular | 1.4.7.1 | MetaCyc_GHJI_541_MONOMER or MetaCyc_GHJI_1744_MONOMER | -
MNXR2293_i: Ferredoxin:NADP+ oxidoreductase | H(+) + 2 reduced ferredoxin + NADP(+) <-> 2 oxidized ferredoxin + NADPH | intracellular | 1.18.1.2 | MetaCyc_GHJI_1187_MONOMER | -
MNXR61180_i: plastocyanin:ferredoxin oxidoreductase (light-dependent) | reduced ferredoxin + an oxidized plastocyanin <-> oxidized ferredoxin + hnu + a reduced plastocyanin | intracellular | 1.97.1.12 | - | -
MNXR26753_i | 2 plastoquinol-9 + dioxygen <-> 2 plastoquinone-9 + 2 H2O + 4 hnu | intracellular | 1.10.3.9 | - | -
MNXR60778_i: Plastoquinol:oxidized-plastocyanin oxidoreductase | 2 H(+) + plastoquinol-9 + 2 an oxidized plastocyanin <-> 4 H(+) + plastoquinone-9 + 2 a reduced plastocyanin | intracellular | 1.10.9.1, 1.10.99.1 | - | -
MNXR57497_i: hydrogen:NAD+, ferredoxin oxidoreductase | 5 H(+) + NADH(2-) + 2 reduced ferredoxin <-> 2 oxidized ferredoxin + NAD(+) + 2 H2 | intracellular | 1.12.1.4 | MetaCyc_GHJI_1408_MONOMER | -
MNXR56779_i: hydrogen:ferredoxin oxidoreductase | 2 H(+) + reduced ferredoxin <-> oxidized ferredoxin + H2 | intracellular | 1.12.7.2, 1.12.99.- | MetaCyc_GHJI_739_MONOMER or MetaCyc_GHJI_1408_MONOMER | -
MNXR55423_i: R09094 | H(+) + formate <-> CO(2) + H2 | intracellular | - | - | -
MNXR62640_i | 2 H(+) + 2-Methyl-4-amino-5-hydroxymethylpyrimidine diphosphate + 2-(2-carboxy-4-methylthiazol-5-yl)ethyl phosphate <-> diphosphate(3-) + CO(2) + thiamine(1+) monophosphate(2-) | intracellular | 2.5.1.3 | - | -
MNXR37885_i | CO(2) + a 3-oxo-palmitoyl-[acp] + holo-[acyl-carrier protein] <-> a myristoyl-[acp] + a malonyl-[acp] | intracellular | 2.3.1.41 | - | -
MNXR23953_i | H(+) + NADH(2-) + a trans tetradec-2-enoyl-[acp] <-> a myristoyl-[acp] + NAD(+) | intracellular | 1.3.1.9 | - | -
MNXR2968_i: L-Histidinol:NAD+ oxidoreductase | 3 H(+) + 2 NADH(2-) + L-histidine zwitterion <-> L-histidinol(1+) + H2O + 2 NAD(+) | intracellular | 1.1.1.23 | Tpet_1709 or MetaCyc_GHJI_1760_MONOMER | -
MNXR63912_i | H(+) + NADH(2-) + L-glutamine residue <-> an ubiquinol + NAD(+) | intracellular | 1.6.5.3, 1.6.5.9 | MetaCyc_GHJI_1690_MONOMER | -
MNXR62045_i | 5 H(+) + NADH(2-) + L-glutamine residue <-> 4 H(+) + an ubiquinol + NAD(+) | intracellular | 1.6.5.3 | MetaCyc_GHJI_941_MONOMER or MetaCyc_GHJI_1410_MONOMER or MetaCyc_GHJI_1690_MONOMER | -
MNXR62271_i | ethanol + L-glutamine residue <-> an ubiquinol + acetaldehyde | intracellular | 1.1.5.5 | MetaCyc_GHJI_498_MONOMER or MetaCyc_GHJI_522_MONOMER or MetaCyc_GHJI_630_MONOMER | -
MNXR63948_i | (S)-dihydroorotate + L-glutamine residue <-> an ubiquinol + orotate | intracellular | 1.3.5.2, 1.3.99.11 | MetaCyc_GHJI_601_MONOMER | -
MNXR63900_i | L-glutamine residue + sn-glycerol 3-phosphate(2-) <-> an ubiquinol + glycerone phosphate | intracellular | 1.1.5.3 | - | -
MNXR21689_i | fluoroacetaldehyde + glycerone phosphate <-> 5-fluoro-5-deoxy-d-ribulose-1-phosphate | intracellular | - | - | -
MNXR21688_i | 5-fluoro-5-deoxy-D-ribose-1-phosphate <-> 5-fluoro-5-deoxy-d-ribulose-1-phosphate | intracellular | 5.3.1.- | MetaCyc_GHJI_16_MONOMER | -
MNXR1539_i: Phosphoenolpyruvate:glycerone phosphotransferase | pyruvate + glycerone phosphate <-> glycerone + phosphoenolpyruvate | intracellular | 2.7.1.121 | - | -
MNXR8202_i: fluoroacetaldehyde:L-threonine aldehydetransferase | 4-fluoro-L-threonine zwitterion + acetaldehyde <-> L-threonine zwitterion + fluoroacetaldehyde | intracellular | 2.2.1.8 | - | -
MNXR8037_i: fluoroacetaldehyde:NAD+ oxidoreductase | H2O + fluoroacetaldehyde + NAD(+) <-> 2 H(+) + NADH(2-) + fluoroacetate | intracellular | 1.2.1.69 | - | -
MNXR22348_i | NADH(2-) + H2O <-> (6S)-6beta-hydroxy-1,4,5,6-tetrahydronicotinamide adenine dinucleotide | intracellular | - | - | -
MNXR22349_i | NADH(2-) + H2O <-> (6R)-6beta-hydroxy-1,4,5,6-tetrahydronicotinamide adenine dinucleotide | intracellular | - | - | -
MNXR62107_i | H2O + NAD(+) + a primary alcohol <-> H(+) + NADH(2-) + alkyl hydroperoxide | intracellular | 1.8.1.- | MetaCyc_GHJI_546_MONOMER or MetaCyc_GHJI_617_MONOMER or MetaCyc_GHJI_1206_MONOMER | -
MNXR61450_i | [protein]-disulfide + H2O + a primary alcohol <-> alkyl hydroperoxide + 2 peptidyl-cysteine | intracellular | 1.11.1.15 | MetaCyc_GHJI_124_MONOMER | -
MNXR63926_i | thioredoxin + alkyl hydroperoxide <-> thioredoxin disulfide + H2O + a primary alcohol | intracellular | 1.11.1.15 | MetaCyc_GHJI_124_MONOMER | -
MNXR59196_i: Glycerophosphodiester glycerophosphohydrolase | H2O + glycerol 1-phosphodiester <-> H(+) + sn-glycerol 3-phosphate(2-) + a primary alcohol | intracellular | 3.1.4.46 | MetaCyc_GHJI_1205_MONOMER | -
MNXR56440_i: phosphate-monoester phosphohydrolase | a primary alcohol + phosphate <-> phosphate monoester (0) + H2O | intracellular | 3.1.3.1, 3.1.3.2 | MetaCyc_GHJI_1580_MONOMER or MetaCyc_GHJI_799_MONOMER | -
MNXR61688_i | H2O + alpha-D-glucosiduronic acid <-> H(+) + a primary alcohol + D-glucuronate | intracellular | 3.2.1.139 | MetaCyc_GHJI_899_MONOMER | -
MNXR56524_i: alpha-L-fucoside fucohydrolase | H2O + alpha-L-fucoside <-> L-fucose + a primary alcohol | intracellular | 3.2.1.51 | MetaCyc_GHJI_627_MONOMER | -
MNXR37387_i | a primary alcohol + 2 an oxidized cytochrome c550 <-> aldehyde + 2 a reduced cytochrome c550 | intracellular | 1.1.2.8 | MetaCyc_GHJI_498_MONOMER or MetaCyc_GHJI_522_MONOMER or MetaCyc_GHJI_630_MONOMER | -
MNXR37389_i: alcohol:azurin oxidoreductase | a primary alcohol + an oxidized azurin <-> aldehyde + a reduced azurin | intracellular | 1.1.9.1 | MetaCyc_GHJI_498_MONOMER or MetaCyc_GHJI_522_MONOMER or MetaCyc_GHJI_630_MONOMER | -
MNXR37386_i | 2 an oxidized cytochrome cL + a primary alcohol <-> 2 a reduced cytochrome cL + aldehyde | intracellular | 1.1.2.7 | MetaCyc_GHJI_498_MONOMER or MetaCyc_GHJI_522_MONOMER or MetaCyc_GHJI_630_MONOMER | -
MNXR14636_i: primary_alcohol:NADP+ oxidoreductase | H(+) + aldehyde + NADPH <-> NADP(+) + a primary alcohol | intracellular | 1.1.1.2, 1.1.1.71 | MetaCyc_GHJI_498_MONOMER or MetaCyc_GHJI_522_MONOMER or MetaCyc_GHJI_630_MONOMER | -
MNXR61891_i | acceptor beta-D-glucuronoside + H2O <-> a primary alcohol + D-glucuronate | intracellular | 3.2.1.31 | MetaCyc_GHJI_504_MONOMER or MetaCyc_GHJI_1740_MONOMER | -
MNXR61965_i | keto-D-fructuronate <-> D-glucuronate | intracellular | 5.3.1.12 | MetaCyc_GHJI_890_MONOMER | -
MNXR20356_i | H(+) + an oxidized flavodoxin + NADPH <-> a reduced flavodoxin + NADP(+) | intracellular | 1.18.1.2 | MetaCyc_GHJI_1187_MONOMER | -
MNXR24365_i | H2O + dATP + an oxidized flavodoxin <-> ATP + a reduced flavodoxin | intracellular | - | - | -
MNXR24364_i | H2O + an oxidized flavodoxin + dUTP(3-) <-> UTP (3-) + a reduced flavodoxin | intracellular | - | - | -
MNXR24363_i | H2O + dCTP(3-) + an oxidized flavodoxin <-> a reduced flavodoxin + CTP(3-) | intracellular | - | - | -
MNXR24366_i | H2O + dGTP(3-) + an oxidized flavodoxin <-> a reduced flavodoxin + GTP | intracellular | - | - | -
MNXR63932_i | H(+) + a 1,2-diacylglycerol-3-phosphate + CTP(3-) <-> diphosphate(3-) + a CDP-2,3,4-saturated-diacylglycerol | intracellular | 2.7.7.41 | MetaCyc_GHJI_1428_MONOMER | -
MNXR14612_i | diphosphate(3-) + RNA <-> RNA + ribonucleoside triphosphate | intracellular | 2.7.7.48, 2.7.7.6 | MetaCyc_GHJI_470_MONOMER or MetaCyc_GHJI_471_MONOMER or MetaCyc_GHJI_392_MONOMER or MetaCyc_GHJI_1361_MONOMER | -
MNXR61660_i | RNA + H2O <-> a 3' phosphooligonucleotide + nucleoside 3'-phosphate | intracellular | 3.1.27.1, 3.1.27.5 | MetaCyc_GHJI_63_MONOMER or MetaCyc_GHJI_1221_MONOMER | -
MNXR17217_i | RNA + ribonucleoside diphosphate <-> RNA + phosphate | intracellular | 2.7.7.56, 2.7.7.8 | MetaCyc_GHJI_1484_MONOMER | -
MNXR36946_i | H2O + ribonucleoside triphosphate <-> H(+) + diphosphate(3-) + a nucleoside monophosphate | intracellular | 3.6.1.19 | MetaCyc_GHJI_573_MONOMER or MetaCyc_GHJI_795_MONOMER | -
MNXR37944_i | a tRNA precursor with a 5' extension and a long 3' trailer <-> a tRNA precursor with a 5' extension + a nucleoside monophosphate | intracellular | 3.1.13.1 | MetaCyc_GHJI_212_MONOMER | -
MNXR24308_i | a tRNA precursor with a 5' extension <-> a single-stranded RNA + an uncharged tRNA | intracellular | 3.1.26.5 | MetaCyc_GHJI_63_MONOMER or MetaCyc_GHJI_1221_MONOMER | -
MNXR19661_i | RNase E degradation substrate mRNA <-> a single-stranded RNA | intracellular | 3.1.26.12 | MetaCyc_GHJI_63_MONOMER or MetaCyc_GHJI_1221_MONOMER | -
MNXR24321_i | RNase E mRNA processing substrate <-> RNase E processing product mRNA + a single-stranded RNA | intracellular | 3.1.26.12 | MetaCyc_GHJI_63_MONOMER or MetaCyc_GHJI_1221_MONOMER | -
MNXR24322_i | 5S rRNA + 2 a single-stranded RNA <-> 9S rRNA | intracellular | 3.1.26.12 | MetaCyc_GHJI_63_MONOMER or MetaCyc_GHJI_1221_MONOMER | -
MNXR24323_i | RNase G degradation substrate mRNA <-> 2 a single-stranded RNA | intracellular | 3.1.26.12 | MetaCyc_GHJI_63_MONOMER or MetaCyc_GHJI_1221_MONOMER | -
MNXR19663_i | RNase III mRNA processing substrate <-> RNase III processing product mRNA + 2 a single-stranded RNA | intracellular | 3.1.26.3 | MetaCyc_GHJI_63_MONOMER or MetaCyc_GHJI_1065_MONOMER or MetaCyc_GHJI_1221_MONOMER or MetaCyc_GHJI_1692_MONOMER | -
MNXR19665_i | a tRNA precursor with a 5' extension and a short 3' extension <-> a single-stranded RNA + a tRNA precursor with a short 3' extension | intracellular | 3.1.26.5 | MetaCyc_GHJI_63_MONOMER or MetaCyc_GHJI_1221_MONOMER or MetaCyc_GHJI_1372_MONOMER | -
MNXR38002_i | a tRNA precursor with a short 3' extension <-> an uncharged tRNA + a nucleoside monophosphate | intracellular | 3.1.13.5 | - | -
MNXR38000_i | ribonucleoside diphosphate + an uncharged tRNA <-> a tRNA precursor with a short 3' extension + phosphate | intracellular | 2.7.7.56 | - | -
MNXR37998_i | a tRNA precursor with a 5' extension and a long 3' trailer <-> a tRNA precursor with a 5' extension and a short 3' extension + a nucleoside monophosphate | intracellular | 3.1.13.1 | MetaCyc_GHJI_63_MONOMER or MetaCyc_GHJI_1221_MONOMER or MetaCyc_GHJI_212_MONOMER | -
MNXR24313_i | a polycistronic tRNA precursor <-> a tRNA precursor with a 5' extension and a short 3' extension + a polycistronic tRNA precursor | intracellular | 3.1.26.12 | MetaCyc_GHJI_63_MONOMER or MetaCyc_GHJI_1221_MONOMER | -
MNXR37999_i | ribonucleoside diphosphate + a tRNA precursor with a 5' extension <-> a tRNA precursor with a 5' extension and a short 3' extension + phosphate | intracellular | 2.7.7.56 | - | -
MNXR38001_i | a tRNA precursor with a 5' extension and a short 3' extension <-> a tRNA precursor with a 5' extension + a nucleoside monophosphate | intracellular | 3.1.13.5 | - | -
MNXR38004_i | a nucleoside monophosphate <-> mutated tRNA | intracellular | 3.1.13.1 | MetaCyc_GHJI_212_MONOMER | -
MNXR36848_i | a nucleoside monophosphate <-> RNase II degradation substrate mRNA | intracellular | 3.1.13.1 | MetaCyc_GHJI_63_MONOMER or MetaCyc_GHJI_1221_MONOMER or MetaCyc_GHJI_212_MONOMER | -
MNXR61655_i | H2O + a RNA-DNA hybrid <-> DNA + a nucleoside monophosphate | intracellular | 3.1.26.4 | MetaCyc_GHJI_1532_MONOMER or MetaCyc_GHJI_12_MONOMER | -
MNXR37948_i | DNA <-> a nucleoside monophosphate | intracellular | 3.1.11.- | MetaCyc_GHJI_287_MONOMER or MetaCyc_GHJI_309_MONOMER | -
MNXR36394_i: 5'-ribonucleotide phosphohydrolase | H2O + a nucleoside monophosphate <-> ribonucleoside + phosphate | intracellular | 3.1.3.31, 3.1.3.5 | MetaCyc_GHJI_949_MONOMER or MetaCyc_GHJI_1164_MONOMER | -
MNXR62054_i | H2O + a dinucleotide (nucleic acid) <-> 2 H(+) + 2 a nucleoside monophosphate | intracellular | 3.6.1.9 | MetaCyc_GHJI_1251_MONOMER | -
MNXR61637_i | H2O + single-stranded DNA <-> a single-stranded oligodeoxyribonucleotide + a nucleoside monophosphate | intracellular | 3.1.11.6 | MetaCyc_GHJI_1088_MONOMER or MetaCyc_GHJI_1087_MONOMER | -
MNXR59141_i: Deoxynucleoside triphosphate:DNA deoxynucleotidyltransferase | 2'-deoxyribonucleoside triphosphate + DNA <-> diphosphate(3-) + DNA | intracellular | 2.7.7.31, 2.7.7.49, 2.7.7.7 | MetaCyc_GHJI_287_MONOMER or MetaCyc_GHJI_309_MONOMER or MetaCyc_GHJI_766_MONOMER or MetaCyc_GHJI_250_MONOMER or MetaCyc_GHJI_348_MONOMER or MetaCyc_GHJI_429_MONOMER or MetaCyc_GHJI_468_MONOMER or MetaCyc_GHJI_678_MONOMER or MetaCyc_GHJI_1207_MONOMER | -
MNXR61647_i | H2O + DNA <-> a 5'-phospho terminated DNA + a 3'-hydroxy terminated DNA | intracellular | 3.1.21.7 | MetaCyc_GHJI_962_MONOMER | -
MNXR61938_i | DNA + NAD(+) + (deoxynucleotides)(m) <-> AMP + beta-nicotinamide D-ribonucleotide + (deoxynucleotides)(m) | intracellular | 6.5.1.2 | MetaCyc_GHJI_854_MONOMER | -
MNXR4373_i: diphosphate phosphohydrolase | H(+) + 2 phosphate <-> diphosphate(3-) + H2O | intracellular | 3.6.1.1 | MetaCyc_GHJI_336_MONOMER or MetaCyc_GHJI_780_MONOMER | -
MNXR20824_i | H2O + GTP <-> H(+) + diphosphate(3-) + 7,8-dihydro-D-neopterin 2',3'-cyclic phosphate(1-) + formate | intracellular | 3.5.4.n2 | MetaCyc_GHJI_914_MONOMER | -
MNXR2552_i: glycinamide ribonucleotide transformylase | H(+) + N(2)-formyl-N(1)-(5-phospho-D-ribosyl)glycinamide(2-) + ADP + phosphate <-> ATP + formate + N(1)-(5-phospho-D-ribosyl)glycinamide(1-) | intracellular | 2.1.2.- | MetaCyc_GHJI_1571_MONOMER | -
MNXR22038_i | H(+) + a reduced hydrogenase 3 + CO(2) <-> an oxidized hydrogenase 3 + formate | intracellular | - | - | -
MNXR62576_i | 2 H(+) + a reduced hydrogenase 3 <-> an oxidized hydrogenase 3 + H2 | intracellular | - | MetaCyc_GHJI_1408_MONOMER | -
MNXR63898_i | 2 H(+) + H2 + a menaquinone <-> 2 H(+) + a menaquinol | intracellular | 1.12.99.6 | MetaCyc_GHJI_1408_MONOMER | -
MNXR63934_i | protoporphyrinogen(2-) + 3 a menaquinone <-> 3 a menaquinol + Protoporphyrin | intracellular | 1.3.5.3 | - | -
MNXR52112_i | succinate(2-) + a menaquinone <-> a menaquinol + fumarate(2-) | intracellular | 1.3.5.4 | MetaCyc_GHJI_507_MONOMER | -
MNXR22505_i | L-canavanine + fumarate(2-) <-> canavaninosuccinate | intracellular | 4.3.2.1 | MetaCyc_GHJI_1100_MONOMER | -
MNXR20784_i | H(+) + canavaninosuccinate + diphosphate(3-) + AMP <-> O-ureidohomoserine + ATP + L-aspartate(1-) | intracellular | 6.3.4.5 | MetaCyc_GHJI_1099_MONOMER | -
MNXR23556_i | carbamoyl phosphate(2-) + L-canaline <-> O-ureidohomoserine + phosphate | intracellular | 2.1.3.- | MetaCyc_GHJI_1697_MONOMER | -
MNXR8594_i: L-aspartate:NADP+ oxidoreductase (deaminating) | H2O + L-aspartate(1-) + NADP(+) <-> H(+) + NH4(+) + oxaloacetate + NADPH | intracellular | 1.4.1.21 | MetaCyc_GHJI_1183_MONOMER | -
MNXR61902_i | H2O + a [protein]-L-glutamine <-> NH4(+) + peptidyl-glutamate | intracellular | 3.5.1.44 | MetaCyc_GHJI_24_MONOMER | -
MNXR62022_i | methanol + peptidyl-glutamate <-> a protein-L-glutamate--O5-methyl-ester + H2O | intracellular | 3.1.1.61 | MetaCyc_GHJI_526_MONOMER | -
MNXR61903_i | S-adenosyl-L-methionine + peptidyl-glutamate <-> a protein-L-glutamate--O5-methyl-ester + S-adenosyl-L-homocysteine | intracellular | 2.1.1.80 | MetaCyc_GHJI_465_MONOMER | -
MNXR59168_i: S-adenosyl-L-methionine:tRNA 5-methylaminomethyl-2-thiouridine methyltransferase | H(+) + S-adenosyl-L-homocysteine + tRNA containing 5-methylaminomethyl-2-thiouridylate <-> S-adenosyl-L-methionine + a tRNA containing 5-aminomethyl-2-thiouridine | intracellular | 2.1.1.61 | MetaCyc_GHJI_406_MONOMER | -
MNXR8095_i: S-adenosyl-L-methionine:fluoride adenosyltransferase | 5'-deoxy-5'-fluoroadenosine + L-methionine zwitterion <-> S-adenosyl-L-methionine + fluoride | intracellular | 2.5.1.63 | - | -
MNXR19361_i | H(+) + S-adenosyl-L-homocysteine + a protein L-β-isoaspartate α-methyl ester <-> S-adenosyl-L-methionine + a [protein]-L-β-isoaspartate | intracellular | 2.1.1.77 | MetaCyc_GHJI_231_MONOMER | -
MNXR24845_i | S-adenosyl-L-homocysteine + N7-methylguanine46 in tRNA <-> guanine46 in tRNA + S-adenosyl-L-methionine | intracellular | 2.1.1.33 | MetaCyc_GHJI_2_MONOMER | -
MNXR24116_i | H(+) + S-adenosyl-L-homocysteine + a [protein]-N5-methyl-L-glutamine <-> S-adenosyl-L-methionine + a [protein]-L-glutamine | intracellular | - | MetaCyc_GHJI_437_MONOMER | -
MNXR49040_i | H(+) + biotin + 2 5'-deoxyadenosine + 2 L-methionine zwitterion + an unsulfurated sulfur acceptor <-> dethiobiotin(1-) + 2 S-adenosyl-L-methionine + S-sulfanyl-[acceptor] | intracellular | 2.8.1.6 | MetaCyc_GHJI_574_MONOMER or MetaCyc_GHJI_1550_MONOMER | -
MNXR49860_i | H(+) + S-adenosyl-L-homocysteine + 5'-deoxyadenosine + L-methionine zwitterion + an unsulfurated sulfur acceptor + 2-methylthio-N-6-isopentyl adenosine-37 tRNA <-> 2 S-adenosyl-L-methionine + N-6-isopentyl adenosine-37 tRNA + S-sulfanyl-[acceptor] | intracellular | 2.8.1.- | MetaCyc_GHJI_283_MONOMER | -
MNXR49618_i | an L-cysteine desulfurase + S-sulfanyl-[acceptor] <-> an [L-cysteine desulfurase]-S-sulfanyl-L-cysteine + a sulfur acceptor | intracellular | - | MetaCyc_GHJI_1018_MONOMER or MetaCyc_GHJI_1457_MONOMER | -
MNXR22265_i | AMP + an L-cysteine desulfurase + a thiocarboxy-adenylated-[ThiS-Protein] <-> an [L-cysteine desulfurase]-S-sulfanyl-L-cysteine + a carboxy-adenylated-[ThiS sulfur-carrier protein] | intracellular | - | - | -
MNXR24160_i | L-cysteine zwitterion + an L-cysteine desulfurase <-> L-alanine zwitterion + an [L-cysteine desulfurase]-S-sulfanyl-L-cysteine | intracellular | 2.8.1.7 | MetaCyc_GHJI_1018_MONOMER or MetaCyc_GHJI_1457_MONOMER | -
MNXR62633_i | H(+) + L-cysteine zwitterion + a sulfur acceptor <-> L-alanine zwitterion + S-sulfanyl-[acceptor] | intracellular | 2.8.1.7 | MetaCyc_GHJI_1018_MONOMER or MetaCyc_GHJI_1457_MONOMER | -
MNXR49832_i | L-cysteine zwitterion + a [ThiI sulfur-carrier protein]-L-cysteine <-> a [ThiI sulfur-carrier protein]-S-sulfanylcysteine + L-alanine zwitterion | intracellular | 2.8.1.7 | MetaCyc_GHJI_1018_MONOMER or MetaCyc_GHJI_1457_MONOMER | -
MNXR24016_i | a ThiI sulfur-carrier protein + AMP + a thiocarboxy-adenylated-[ThiS-Protein] <-> a [ThiI sulfur-carrier protein]-S-sulfanylcysteine + a carboxy-adenylated-[ThiS sulfur-carrier protein] | intracellular | - | - | -
MNXR24120_i | 2 H(+) + an epoxyqueuosine34 in tRNA + adenine + L-methionine zwitterion <-> a 7-aminomethyl-7-deazaguanosine34 in tRNA + S-adenosyl-L-methionine | intracellular | 2.4.99.17 | MetaCyc_GHJI_350_MONOMER | -
MNXR63854_i | 7-ammoniomethyl-7-deazaguanine + a guanine34 in tRNA <-> a 7-aminomethyl-7-deazaguanosine34 in tRNA + guanine | intracellular | 2.4.2.29 | MetaCyc_GHJI_1271_MONOMER | -
MNXR62085_i | H(+) + queuine + a guanine34 in tRNA <-> guanine + queuosine at position 34 of a tRNA | intracellular | 2.4.2.29 | MetaCyc_GHJI_1271_MONOMER | -
MNXR49556_i | an epoxyqueuosine34 in tRNA <-> queuosine at position 34 of a tRNA | intracellular | - | - | -
MNXR24172_i | H2O + guanosine <-> aldehydo-D-ribose + guanine | intracellular | 3.2.2.1 | - | -
MNXR20082_i | H2O + adenosine <-> adenine + aldehydo-D-ribose | intracellular | 3.2.2.7 | - | -
MNXR5507_i | H2O + cytidine <-> aldehydo-D-ribose + cytosine | intracellular | 3.2.2.- | - | -
MNXR6175_i | H2O + uridine <-> uracil + aldehydo-D-ribose | intracellular | 3.2.2.3 | - | -
MNXR24255_i | beta-D-ribose <-> aldehydo-D-ribose | intracellular | - | - | -
MNXR62118_i | H(+) + ADP + D-ribose 5-phosphate <-> aldehydo-D-ribose + ATP | intracellular | 2.7.1.15 | MetaCyc_GHJI_1840_MONOMER | -
MNXR21667_i | 5'-chloro-5'-deoxyadenosine + phosphate <-> 5-chloro-5-deoxyribose 1-phosphate + adenine | intracellular | 2.4.2.1 | MetaCyc_GHJI_1062_MONOMER or MetaCyc_GHJI_1231_MONOMER | -
MNXR21687_i | 5'-deoxy-5'-fluoroadenosine + phosphate <-> 5-fluoro-5-deoxy-D-ribose-1-phosphate + adenine | intracellular | 2.4.2.1 | MetaCyc_GHJI_1062_MONOMER or MetaCyc_GHJI_1231_MONOMER | -
MNXR49698_i | S-adenosyl-L-homocysteine + a methylated methyl acceptor <-> S-adenosyl-L-methionine + a demethylated methyl acceptor | intracellular | 2.1.1.- | - | -
MNXR5475_i: S-adenosyl-L-methionine:uroporphyrinogen-III C-methyltransferase | H(+) + S-adenosyl-L-homocysteine + precorrin-1(8-) <-> S-adenosyl-L-methionine + uroporphyrinogen III(8-) | intracellular | 2.1.1.107 | MetaCyc_GHJI_1809_MONOMER or MetaCyc_GHJI_1814_MONOMER | -
MNXR6043_i | S-adenosyl-L-homocysteine + precorrin-2(7-) <-> S-adenosyl-L-methionine + precorrin-1(8-) | intracellular | 2.1.1.107 | MetaCyc_GHJI_226_MONOMER | -
MNXR5286_i | H(+) + 2 S-adenosyl-L-homocysteine + precorrin-2(7-) <-> 2 S-adenosyl-L-methionine + uroporphyrinogen III(8-) | intracellular | 2.1.1.107 | MetaCyc_GHJI_1809_MONOMER or MetaCyc_GHJI_1814_MONOMER | -